Fatty acid biosynthesis in Salmonella enterica subsp enterica serovar Agona str 19 F 03
Subsystem of AGORA2 Salmonella enterica subsp enterica serovar Agona str 19 F 03, a genome-scale metabolic model of Salmonella enterica subsp enterica serovar Agona str 19 F 03, version 2.01. It holds 3 reactions and 2 genes.

1. 3-Hydroxy-OPC4-CoA :NAD+ Oxidoreductase
   3-Hydroxy-OPC4-CoA + NAD+ <=> 3-Oxo-OPC4-CoA + H+ + NADH  (cytosol)
   Genes: SA19_RS24380 or SA19_RS20920

2. 3-Hydroxy-OPC6-CoA:NAD+ Oxidoreductase
   3-Hydroxy-OPC6-CoA + NAD+ <=> 3-Oxo-OPC6-CoA + H+ + NADH  (cytosol)
   Genes: SA19_RS20920 or SA19_RS24380

3. 3-Hydroxy-OPC8-CoA:NAD+ Oxidoreductase
   3-Hydroxy-OPC8-CoA + NAD+ <=> 3-Oxo-OPC8-CoA + H+ + NADH  (cytosol)
   Genes: SA19_RS24380 or SA19_RS20920